One subsystem of SRR9206167.asm1 (Gibbons-Lab/2021_microbiome_course_data), a genome-scale metabolic model of an organism or community that the file does not name: 4 reactions and 4 genes.
The model file names no subsystems; reactions are grouped by the subsystem or pathway that their identifiers have in BiGG, VMH, KEGG or MetaCyc, so a group may be only a fragment of its pathway.

reaction | equation | compartment | EC | gene rule | PMID
CYTBD2 | 2 H+ [cytosol] + Menaquinol 8 [cytosol] + 0.5 O2 [cytosol] -> H2O [cytosol] + 2 H+ [extracellular space] + Menaquinone 8 [cytosol] | several | - | k141_2_65 and k141_42_70 | -
Nitronate Monooxygenase | Ethanolamine + Reduced FMN + O2 -> Acetaldehyde + FMN C17H19N4O9P + Nitrite + 6 H+ | cytosol | - | k141_23_20 | -
CMCBTFL | Carboxymycobactin T (R=8 carbon, final carbon is carboxyl group) [cytosol] + Iron (Fe3+) [extracellular space] -> Iron(III) chelated carboxymycobactin T (R=8 carbon, final carbon is carboxyl group) [cytosol] | several | - | k141_21_11 | -
CMCBTFU | Iron(III) chelated carboxymycobactin T (R=8 carbon, final carbon is carboxyl group) -> Carboxymycobactin T (R=8 carbon, final carbon is carboxyl group) + Iron (Fe3+) + H+ | cytosol | - | k141_21_11 | -

Genes: k141_21_11, k141_2_65, k141_42_70, k141_23_20

Subsystem: Redox Metabolism